One subsystem of Lactobacillus paraplantarum DSM 10667 (Tjmoutinho/Lactobacillus), a genome-scale metabolic model of Lactiplantibacillus paraplantarum DSM 10667: 4 reactions and 6 genes.
The model file names no subsystems; reactions are grouped by the subsystem or pathway that their identifiers have in BiGG, VMH, KEGG or MetaCyc, so a group may be only a fragment of its pathway.

1. Sedoheptulose 1,7-bisphosphate D-glyceraldehyde-3-phosphate-lyase, EC 4.1.2.-, 4.1.2.13
   Sedoheptulose 1,7-bisphosphate <=> Glycerone-phosphate + D-Erythrose4-phosphate  (cytosol)
   Genes: 1423789_._3_._peg_._2042

2. D-Fructose 6-phosphate:D-glyceraldehyde-3-phosphate glycolaldehyde transferase, EC 2.2.1.1
   D-fructose-6-phosphate + Glyceraldehyde3-phosphate <=> D-Xylulose5-phosphate + D-Erythrose4-phosphate  (cytosol)
   Genes: 1423789_._3_._peg_._1872 or 1423789_._3_._peg_._2198 or 1423789_._3_._peg_._2199

3. Sedoheptulose 1,7-bisphosphate 1-phosphohydrolase, EC 3.1.3.11, 3.1.3.37
   H2O + Sedoheptulose 1,7-bisphosphate => Phosphate + Sedoheptulose7-phosphate  (cytosol)
   Genes: 1423789_._3_._peg_._3253

4. D-fructose-6-phosphate D-erythrose-4-phosphate-lyase (adding phosphate; acetyl-phosphate-forming), EC 4.1.2.22
   Phosphate + D-fructose-6-phosphate => H2O + Acetylphosphate + D-Erythrose4-phosphate  (cytosol)
   Genes: 1423789_._3_._peg_._1979

Subsystem: Carbon fixation in photosynthetic organisms